One subsystem of Lactobacillus reuteri strain LTH2584 (Tjmoutinho/Lactobacillus), a genome-scale metabolic model of Limosilactobacillus reuteri: 14 reactions and 3 genes.
The model file names no subsystems; reactions are grouped by the subsystem or pathway that their identifiers have in BiGG, VMH, KEGG or MetaCyc, so a group may be only a fragment of its pathway.

- ATP + L-Glutamate + tRNA-Glu => PPi + AMP + H+ + L-Glutamyl-tRNA-Glu in the cytosol. L-Glutamate:tRNA(Glu) ligase (AMP-forming) (EC 6.1.1.17, 6.1.1.24), encoded by 1598__SBML_DOTZSBML_DOT__peg_._1462.
- Protoporphyrin + Fe2+ <=> Heme + 2 H+ in the cytosol. protoheme ferro-lyase (protoporphyrin-forming) (EC 4.99.1.1), encoded by 1598__SBML_DOTZSBML_DOT__peg_._1597 or 1598__SBML_DOTZSBML_DOT__peg_._1598.
- Nicotinate ribonucleotide + Dimethylbenzimidazole => H+ + Niacin + alpha-Ribazole 5'-phosphate in the cytosol. Nicotinate-nucleotide:dimethylbenzimidazole phospho-D-ribosyltransferase (EC 2.4.2.21), no gene assigned.
- H2O + alpha-Ribazole 5'-phosphate => Phosphate + alpha-Ribazole in the cytosol. alpha-ribazole 5-phosphate phosphatase (EC 3.1.3.73), no gene assigned.
- alpha-Ribazole + Adenosylcobinamide-GDP => H+ + GMP + Calomide in the cytosol. Adenosylcobalamin 5'-phosphate synthase (EC 2.7.8.26), no gene assigned.
- 6 H2O + 2 Protoporphyrin => 3 O2 + 2 ProtoporphyrinogenIX in the cytosol. Protoporphyrinogen-IX:oxygen oxidoreductase (EC 1.3.3.4), no gene assigned.
- 2 H2O + 2 CO2 + ProtoporphyrinogenIX => O2 + 2 H+ + CoproporphyrinogenIII in the cytosol. Coproporphyrinogen:oxygen oxidoreductase(decarboxylating) (EC 1.3.3.3), no gene assigned.
- 4 CO2 + CoproporphyrinogenIII => 4 H+ + UroporphyrinogenIII in the cytosol. Uroporphyrinogen-III carboxy-lyase (EC 4.1.1.37), no gene assigned.
- 2 S-Adenosyl-L-methionine + UroporphyrinogenIII => 2 S-Adenosyl-homocysteine + H+ + Precorrin 2 in the cytosol. S-Adenosyl-L-methionine:uroporphyrin-III C-methyltransferase (EC 2.1.1.107), no gene assigned.
- NAD + Precorrin 2 => NADH + 2 H+ + Sirohydrochlorin in the cytosol. S-Adenosyl-L-methionine:uroporphyrin-III C-methyltransferase (EC 1.3.1.76), no gene assigned.
- Sirohydrochlorin + Fe2+ => 2 H+ + Siroheme in the cytosol. S-Adenosyl-L-methionine:uroporphyrin-III C-methyltransferase (EC 4.99.1.4), no gene assigned.
- ATP + H+ + Cobinamide => Triphosphate + Adenosyl cobinamide in the cytosol. ATP:cobinamide Cobeta-adenosyltransferase (EC 2.5.1.17), no gene assigned.
- ATP + Adenosyl cobinamide => ADP + H+ + Adenosyl cobinamide phosphate in the cytosol. Adenosyl cobinamide kinase (EC 2.7.1.156), no gene assigned.
- GTP + Adenosyl cobinamide phosphate => PPi + H+ + Adenosylcobinamide-GDP in the cytosol. Adenosyl cobinamide phosphate guanyltransferase (EC 2.7.7.62), no gene assigned.

Genes: 1598__SBML_DOTZSBML_DOT__peg_._1462, 1598__SBML_DOTZSBML_DOT__peg_._1597, 1598__SBML_DOTZSBML_DOT__peg_._1598

Subsystem: Porphyrin and chlorophyll metabolism